One subsystem of AGORA2 Klebsiella pneumoniae hvKP1, a genome-scale metabolic model of Klebsiella pneumoniae hvKP1, version 2.01: 30 reactions and 59 genes.
Reactions are grouped by the subsystem they have in other AGORA2 strains.

1. gluconate 2-dehydrogenase (acceptor), EC 1.1.99.3
   FAD + D-gluconate → 2-Dehydro-D-gluconate + FADH2  (cytoplasm)
   Genes: G057_RS01755 or G057_RS01750 or G057_RS01760

2. D-gluconate:NAPD oxidoreductase, EC 1.1.1.215
   D-gluconate + NADP+ ⇌ 2-Dehydro-D-gluconate + H+ + NADPH  (cytoplasm)
   Genes: WP_002908285.1 or WP_004194026.1

3. Deoxyribokinase, EC 2.7.1.15
   ATP + 2-deoxy-D-ribose → 2-deoxy-D-ribose 5-phosphate(2-) + ADP + H+  (cytoplasm)
   Genes: G057_RS12550 or WP_004176178.1 or WP_004211174.1 or G057_RS10450 or G057_RS13810 or G057_RS19105 or WP_004213032.1

4. 2-Deoxy-D-ribose-5-phosphate acetaldehyde-lyase, EC 4.1.2.4
   2-deoxy-D-ribose 5-phosphate(2-) ⇌ Acetaldehyde + Glyceraldehyde 3-phosphate  (cytoplasm)
   Genes: G057_RS10330 or G057_RS03410

5. Transaldolase, EC 2.2.1.2
   Glyceraldehyde 3-phosphate + Sedoheptulose 7-phosphate ⇌ D-Erythrose 4-phosphate + D-Fructose 6-phosphate  (cytoplasm)
   Genes: 1267897.3.1897_41.peg or 1267897.3.2573_41.peg or 1267897.3.3304_41.peg

6. Sedoheptulose 1,7-bisphosphate D-glyceraldehyde-3-phosphate-lyase, EC 4.1.2.13
   Sedoheptulose 1,7-bisphosphate ⇌ Dihydroxyacetone phosphate + D-Erythrose 4-phosphate  (cytoplasm)
   Genes: G057_RS13805 or G057_RS01485 or G057_RS02060

7. Transketolase, EC 2.2.1.1
   D-Erythrose 4-phosphate + D-xylulose 5-phosphate(2-) ⇌ D-Fructose 6-phosphate + Glyceraldehyde 3-phosphate  (cytoplasm)
   Genes: 1267897.3.1067_43.peg or 1267897.3.1068_44.peg or 1267897.3.2261_43.peg or 1267897.3.2262_44.peg or 1267897.3.2263_44.peg or 1267897.3.3303_42.peg

8. D-xylulose-5-phosphate:thiamin diphosphate glycolaldehydetransferase
   H+ + Thiamine diphosphate + D-xylulose 5-phosphate(2-) ⇌ alpha,beta-Dihydroxyethyl-ThDP + Glyceraldehyde 3-phosphate  (cytoplasm)
   Genes: WP_004144655.1

9. Transketolase, EC 2.2.1.1
   alpha-D-Ribose 5-phosphate + D-xylulose 5-phosphate(2-) ⇌ Glyceraldehyde 3-phosphate + Sedoheptulose 7-phosphate  (cytoplasm)
   Genes: 1267897.3.1067_43.peg or 1267897.3.1068_44.peg or 1267897.3.2261_43.peg or 1267897.3.2262_44.peg or 1267897.3.2263_44.peg or 1267897.3.3303_42.peg

10. ATPSedoheptulose 7-phosphate 1-phosphotransferase, EC 2.7.1.11
   ATP + Sedoheptulose 7-phosphate → ADP + H+ + Sedoheptulose 1,7-bisphosphate  (cytoplasm)
   Genes: G057_RS22360

11. 2-Deoxy-D-Ribose 1-Phosphate 1, 5-Phosphomutase Ec:5.4.2.7
   2-Deoxy-D-ribose 1-phosphate ⇌ 2-deoxy-D-ribose 5-phosphate(2-)  (cytoplasm)
   Genes: WP_004151380.1 or G057_RS03420 or G057_RS09465

12. glucose 6-phosphate dehydrogenase
   D-Glucose 6-phosphate + NADP+ → 6-phospho-D-glucono-1,5-lactone + H+ + NADPH  (cytoplasm)
   Genes: G057_RS11665 or WP_002911427.1

13. 6-Phosphogluconolactonase, EC 3.1.1.31
   6-phospho-D-glucono-1,5-lactone + H2O → 6-Phospho-D-gluconate + H+  (cytoplasm)
   Genes: 1267897.3.2868_32.peg

14. 6-phosphogluconate dehydratase, EC 4.2.1.12
   6-Phospho-D-gluconate → 2-Dehydro-3-deoxy-D-gluconate 6-phosphate + H2O  (cytoplasm)
   Genes: 1267897.3.2751_2.peg

15. 2-dehydro-3-deoxy-phosphogluconate aldolase, EC 4.1.2.14
   2-Dehydro-3-deoxy-D-gluconate 6-phosphate → Glyceraldehyde 3-phosphate + Pyruvate  (cytoplasm)

16. Phosphogluconate Dehydrogenase, EC 1.1.1.351, 1.1.1.44
   6-Phospho-D-gluconate + NADP+ → CO2 + NADPH + D-ribulose 5-phosphate(2-)  (cytoplasm)
   Genes: 1267897.3.3982_18.peg

17. Ribulose 5-Phosphate 3-Epimerase, EC 5.1.3.1
   D-ribulose 5-phosphate(2-) ⇌ D-xylulose 5-phosphate(2-)  (cytoplasm)
   Genes: G057_RS10320 or WP_002920259.1 or G057_RS07385 or G057_RS10535

18. Ribose-5-Phosphate Isomerase, EC 5.3.1.6
   alpha-D-Ribose 5-phosphate ⇌ D-ribulose 5-phosphate(2-)  (cytoplasm)
   Genes: 1267897.3.4929_39.peg

19. Glucose dehydrogenase (ubiquinone-8 as acceptor), periplasmatic
   D-glucose [periplasm] + H2O [periplasm] + Ubiquinone-8 [cytoplasm] → D-gluconate [periplasm] + H+ [periplasm] + Ubiquinol-8 [cytoplasm]

20. Gluconate dehydratase, EC 4.2.1.39
   D-gluconate → 2-Dehydro-3-deoxy-D-gluconate + H2O  (cytoplasm)
   Genes: WP_004213225.1

21. gluconokinase, EC 2.7.1.12
   ATP + D-gluconate → 6-Phospho-D-gluconate + ADP + H+  (cytoplasm)
   Genes: WP_002920775.1 or G057_RS08025 or G057_RS08025 or WP_002920775.1

22. beta-D-Glucose:quinone 1-oxoreductase (menaquinone)
   beta D-glucose + Menaquinone 8 ⇌ Gluconolactone + Menaquinol 8  (cytoplasm)
   Genes: 1267897.3.3563_17.peg

23. beta-D-Glucose:quinone 1-oxoreductase (ubiquinone), irreversible
   beta D-glucose + Ubiquinone-8 → Gluconolactone + Ubiquinol-8  (cytoplasm)
   Genes: 1267897.3.3563_17.peg

24. ATP:Sedoheptulose 1-Phosphotransferase, EC 2.7.1.3
   Sedoheptulose + ATP ⇌ Sedoheptulose 1-phosphate + ADP + H+  (cytoplasm)
   Genes: G057_RS01720

25. Phosphopentomutase, EC 5.4.2.-, 5.4.2.2, 5.4.2.7
   alpha-D-Ribose 1-phosphate ⇌ alpha-D-Ribose 5-phosphate  (cytoplasm)
   Genes: G057_RS03420 or WP_004151380.1 or G057_RS09465

26. Phosphoribosylpyrophosphate Synthetase, EC 2.7.6.1
   ATP + alpha-D-Ribose 5-phosphate ⇌ AMP + H+ + 5-Phospho-alpha-D-ribose 1-diphosphate  (cytoplasm)
   Genes: WP_002910407.1 or G057_RS00620 or WP_002915217.1

27. Ribokinase, EC 2.7.1.15
   ATP + D-ribose → ADP + H+ + alpha-D-Ribose 5-phosphate  (cytoplasm)
   Genes: WP_004213032.1 or G057_RS19105 or G057_RS12550 or WP_004176178.1 or WP_004211174.1 or G057_RS10450 or G057_RS13810

28. D-Ribulokinase, EC 2.7.1.47
   ATP + D-ribulose → ADP + H+ + D-ribulose 5-phosphate(2-)  (cytoplasm)
   Genes: WP_004211710.1 or WP_004214752.1 or G057_RS16465 or G057_RS02070 or WP_004214755.1 or G057_RS02050

29. L-ribulokinase (L-ribulose), EC 2.7.1.16
   ATP + L-Ribulose → ADP + H+ + L-Ribulose 5-phosphate  (cytoplasm)
   Genes: G057_RS16465 or WP_004214752.1 or WP_004211710.1

30. Xylulokinase, EC 2.7.1.17
   ATP + D-xylulose → ADP + H+ + D-xylulose 5-phosphate(2-)  (cytoplasm)
   Genes: G057_RS06065 or G057_RS23150 or G057_RS02095 or G057_RS10335

Genes: G057_RS01755, G057_RS01750, G057_RS01760, G057_RS12550, WP_004176178.1, WP_004211174.1, G057_RS10450, G057_RS13810, G057_RS19105, WP_004213032.1, G057_RS10330, G057_RS03410, 1267897.3.2751_2.peg, G057_RS13805, G057_RS01485, G057_RS02060, G057_RS11665, WP_002911427.1, WP_004213225.1, WP_002908285.1, WP_004194026.1, 1267897.3.3982_18.peg, WP_002920775.1, G057_RS08025, 1267897.3.3563_17.peg, G057_RS01720, G057_RS22360, 1267897.3.2868_32.peg, G057_RS03420, WP_004151380.1, G057_RS09465, WP_002910407.1, G057_RS00620, WP_002915217.1, WP_004211710.1, WP_004214752.1, G057_RS16465, G057_RS02070, WP_004214755.1, G057_RS02050, G057_RS10320, WP_002920259.1, G057_RS07385, G057_RS10535, 1267897.3.4929_39.peg, 1267897.3.1897_41.peg, 1267897.3.2573_41.peg, 1267897.3.3304_41.peg, WP_004144655.1, 1267897.3.1067_43.peg, 1267897.3.1068_44.peg, 1267897.3.2261_43.peg, 1267897.3.2262_44.peg, 1267897.3.2263_44.peg, 1267897.3.3303_42.peg, G057_RS06065, G057_RS23150, G057_RS02095, G057_RS10335

Subsystem: Pentose phosphate pathway